filtered-Reactions.tbl (DriesClose/Validation-PaRMMoSaHN): L-glutamate degradation IX (via 4-aminobutanoate)
Organism: an organism or community that the file does not name
3 reactions and 1 gene.

1. L-glutamate 1-carboxy-lyase (4-aminobutanoate-forming) (rxn00194_c0), EC 4.1.1.15
   H+ + L-Glutamate -> CO2 + GABA  (cytosol)
   Genes: KDHFCO_06145
   KEGG R00261; MetaNetX MNXR95942

2. L-aspartate 1-carboxy-lyase (beta-alanine-forming) (rxn00346_c0), EC 4.1.1.15
   H+ + L-Aspartate -> CO2 + beta-Alanine  (cytosol)
   Genes: KDHFCO_06145
   KEGG R00489; MetaNetX MNXR96077

3. 3-Sulfo-L-alanine carboxy-lyase (taurine-forming) (rxn01231_c0), EC 4.1.1.15
   H+ + L-Cysteate -> CO2 + Taurine  (cytosol)
   Genes: KDHFCO_06145
   KEGG R01682; MetaNetX MNXR101032